blankName (saracardoso/Metabolic_Models): Omega-6 fatty acid metabolism
Organism: Homo sapiens
39 reactions and 38 genes.

1. MAR02368, EC 1.14.19.3
   H+ + linoleoyl-CoA + NADPH + O2 → gamma-linolenoyl-CoA + 2 H2O + NADP+  (cytosol)
   Genes: FADS2 or FADS1 or FADS3

2. MAR02371, EC 2.3.1.199
   gamma-linolenoyl-CoA + H+ + malonyl-CoA → 3-oxo-dihomo-gamma-linolenoyl-CoA + CO2 + CoA  (cytosol)
   Genes: ELOVL5 or ELOVL1 or ELOVL4 or ELOVL3 or ELOVL7 or ELOVL6 or ELOVL2
   Evidence: PMID 10970790, 10970790

3. MAR02374
   3-oxo-dihomo-gamma-linolenoyl-CoA + H+ + NADPH → 3(S)-hydroxy-dihomo-gamma-linolenoyl-CoA + NADP+  (cytosol)

4. MAR02376
   3(S)-hydroxy-dihomo-gamma-linolenoyl-CoA → H2O + trans-2-cis,cis,cis-8,11,14-eicosatetraenoyl-CoA  (cytosol)

5. MAR02378, EC 1.3.1.93
   H+ + NADPH + trans-2-cis,cis,cis-8,11,14-eicosatetraenoyl-CoA → dihomo-gamma-linolenoyl-CoA + NADP+  (cytosol)
   Genes: TECR or TECRL
   Evidence: PMID 10970790, 10970790

6. MAR02380, EC 1.14.19.-
   dihomo-gamma-linolenoyl-CoA + H+ + NADPH + O2 → arachidonyl-CoA + 2 H2O + NADP+  (cytosol)
   Genes: FADS2 or FADS1 or FADS3

7. MAR02383, EC 2.3.1.199
   arachidonyl-CoA + H+ + malonyl-CoA → 3-oxo-docosa-7,10,13,16-all-cis-tetraenoyl-CoA + CO2 + CoA  (cytosol)
   Genes: ELOVL5 or ELOVL1 or ELOVL4 or ELOVL3 or ELOVL7 or ELOVL6 or ELOVL2
   Evidence: PMID 10970790, 10970790

8. MAR02387, EC 1.1.1.330
   3-oxo-docosa-7,10,13,16-all-cis-tetraenoyl-CoA + H+ + NADPH → 3(S)-hydroxy-docosa-7,10,13,16-all-cis-tetraenoyl-CoA + NADP+  (cytosol)
   Genes: HSD17B12
   Evidence: PMID 10970790, 10970790

9. MAR02389, EC 4.2.1.134
   3(S)-hydroxy-docosa-7,10,13,16-all-cis-tetraenoyl-CoA → (2E,7Z,10Z,13Z,16Z)-docosapentaenoyl-CoA + H2O  (cytosol)
   Genes: HACD3 or HIGD2A or HACD1 or HACD4 or HACD2
   Evidence: PMID 10970790, 10970790

10. MAR02391
   (2E,7Z,10Z,13Z,16Z)-docosapentaenoyl-CoA + H+ + NADPH → (7Z,10Z,13Z,16Z)-docosatetraenoyl-CoA + NADP+  (cytosol)

11. MAR02393
   (7Z,10Z,13Z,16Z)-docosatetraenoyl-CoA + H+ + NADPH + O2 → (4Z,7Z,10Z,13Z,16Z)-docosapentaenoyl-CoA + 2 H2O + NADP+  (cytosol) Closed in the default model.

12. MAR02395, EC 2.3.1.199
   (7Z,10Z,13Z,16Z)-docosatetraenoyl-CoA + H+ + malonyl-CoA → 3-oxo-tetracosa-9,12,15,18-all-cis-tetraenoyl-CoA + CO2 + CoA  (cytosol)
   Genes: ELOVL5 or ELOVL1 or ELOVL4 or ELOVL3 or ELOVL7 or ELOVL6 or ELOVL2

13. MAR02397, EC 1.1.1.330
   3-oxo-tetracosa-9,12,15,18-all-cis-tetraenoyl-CoA + H+ + NADPH → 3(S)-hydroxy-tetracosa-12,15,18,21-all-cis-tetraenoyl-CoA + NADP+  (cytosol)
   Genes: HSD17B12
   Evidence: PMID 10970790, 10970790

14. MAR02399, EC 4.2.1.134
   3(S)-hydroxy-tetracosa-12,15,18,21-all-cis-tetraenoyl-CoA → 2-trans-9,12,15,18-all-cis-tetracosapentaenoyl-CoA + H2O  (cytosol)
   Genes: HACD3 or HIGD2A or HACD1 or HACD4 or HACD2
   Evidence: PMID 10970790, 10970790

15. MAR02401, EC 1.3.1.93
   2-trans-9,12,15,18-all-cis-tetracosapentaenoyl-CoA + H+ + NADPH → (9Z,12Z,15Z,18Z)-tetracosatetraenoyl-CoA + NADP+  (cytosol)
   Genes: TECR or TECRL
   Evidence: PMID 10970790, 10970790

16. MAR02403
   (9Z,12Z,15Z,18Z)-tetracosatetraenoyl-CoA + H+ + NADPH + O2 → (6Z,9Z,12Z,15Z,18Z)-tetracosapentaenoyl-CoA + 2 H2O + NADP+  (cytosol)

17. MAR02415, EC 2.3.1.199
   dihomo-gamma-linolenoyl-CoA + H+ + malonyl-CoA → 3-oxo-docosa-cis,cis,cis-10,13,16-trienoyl-CoA + CO2 + CoA  (cytosol)
   Genes: ELOVL5 or ELOVL1 or ELOVL4 or ELOVL3 or ELOVL7 or ELOVL6 or ELOVL2
   Evidence: PMID 10970790, 10970790

18. MAR02417, EC 1.1.1.330
   3-oxo-docosa-cis,cis,cis-10,13,16-trienoyl-CoA + H+ + NADPH → 3(S)-hydroxy-10,13,16-all-cis-docosatrienoyl-CoA + NADP+  (cytosol)
   Genes: HSD17B12
   Evidence: PMID 10970790, 10970790

19. MAR02419, EC 4.2.1.134
   3(S)-hydroxy-10,13,16-all-cis-docosatrienoyl-CoA → H2O + trans,cis,cis,cis-2,10,13,16-docosatetraenoyl-CoA  (cytosol)
   Genes: HACD3 or HIGD2A or HACD1 or HACD4 or HACD2
   Evidence: PMID 10970790, 10970790

20. MAR02421, EC 1.3.1.93
   H+ + NADPH + trans,cis,cis,cis-2,10,13,16-docosatetraenoyl-CoA → 10,13,16-docosatrienoyl-CoA + NADP+  (cytosol)
   Genes: TECR or TECRL
   Evidence: PMID 10970790, 10970790

21. MAR02408, EC 1.3.3.6
   (6Z,9Z,12Z,15Z,18Z)-tetracosapentaenoyl-CoA + O2 → H2O2 + trans-2-all-cis-6,9,12,15,18-tetracosahexaenoyl-CoA  (peroxisome)
   Genes: ACOX3 or ACOX1
   Evidence: PMID 11734209, 11734209

22. MAR02409, EC 4.2.1.17
   H2O + trans-2-all-cis-6,9,12,15,18-tetracosahexaenoyl-CoA → 3(S)-hydroxy-tetracosa-6,9,12,15,18-all-cis-pentaenoyl-CoA  (peroxisome)
   Genes: HADHA and EHHADH and ECI1 and ECI2
   Evidence: PMID 11734209, 11734209

23. MAR02410, EC 1.1.1.35, 1.1.1.211
   3(S)-hydroxy-tetracosa-6,9,12,15,18-all-cis-pentaenoyl-CoA + NAD+ → 3-oxo-all-cis-6,9,12,15,18-tetracosapentaenoyl-CoA + H+ + NADH  (peroxisome)
   Genes: ACAA1 and EHHADH and HSD17B4
   Evidence: PMID 11734209, 11734209

24. MAR02411, EC 2.3.1.16
   3-oxo-all-cis-6,9,12,15,18-tetracosapentaenoyl-CoA + CoA → (4Z,7Z,10Z,13Z,16Z)-docosapentaenoyl-CoA + acetyl-CoA  (peroxisome)
   Genes: ACAA1 and MYO5B
   Evidence: PMID 11734209, 11734209

25. MAR02423, EC 2.3.1.199
   H+ + linoleoyl-CoA + malonyl-CoA → 3-oxoeicosa-cis,cis-11,14-dienoyl-CoA + CO2 + CoA  (cytosol)
   Genes: ELOVL5 or ELOVL1 or ELOVL4 or ELOVL3 or ELOVL7 or ELOVL6 or ELOVL2
   Evidence: PMID 10970790, 10970790

26. MAR02426, EC 1.1.1.330
   3-oxoeicosa-cis,cis-11,14-dienoyl-CoA + H+ + NADPH → (3S)-hydroxy-eicosa-cis,cis-11,14-dienoyl-CoA + NADP+  (cytosol)
   Genes: HSD17B12
   Evidence: PMID 10970790, 10970790

27. MAR02428, EC 4.2.1.134
   (3S)-hydroxy-eicosa-cis,cis-11,14-dienoyl-CoA → H2O + trans,cis,cis-2,11,14-eicosatrienoyl-CoA  (cytosol)
   Genes: HACD3 or HIGD2A or HACD1 or HACD4 or HACD2
   Evidence: PMID 10970790, 10970790

28. MAR02430, EC 1.3.1.93
   H+ + NADPH + trans,cis,cis-2,11,14-eicosatrienoyl-CoA → (11Z,14Z)-eicosadienoyl-CoA + NADP+  (cytosol)
   Genes: TECR or TECRL
   Evidence: PMID 10970790, 10970790

29. MAR02433, EC 2.3.1.199
   (11Z,14Z)-eicosadienoyl-CoA + H+ + malonyl-CoA → 3-oxodocasa-cis,cis-13,16-dienoyl-CoA + CO2 + CoA  (cytosol)
   Genes: ELOVL5 or ELOVL1 or ELOVL4 or ELOVL3 or ELOVL7 or ELOVL6 or ELOVL2
   Evidence: PMID 10970790, 10970790

30. MAR02434, EC 1.1.1.330
   3-oxodocasa-cis,cis-13,16-dienoyl-CoA + H+ + NADPH → (3S)-hydroxy-docasa-cis,cis-13,16-dienoyl-CoA + NADP+  (cytosol)
   Genes: HSD17B12
   Evidence: PMID 10970790, 10970790

31. MAR02435, EC 4.2.1.134
   (3S)-hydroxy-docasa-cis,cis-13,16-dienoyl-CoA → H2O + trans,cis,cis-2,13,16-docasatrienoyl-CoA  (cytosol)
   Genes: HACD3 or HIGD2A or HACD1 or HACD4 or HACD2
   Evidence: PMID 10970790, 10970790

32. MAR02436, EC 1.3.1.93
   H+ + NADPH + trans,cis,cis-2,13,16-docasatrienoyl-CoA → (13Z,16Z)-docosadienoyl-CoA + NADP+  (cytosol)
   Genes: TECR or TECRL
   Evidence: PMID 10970790, 10970790

33. MAR03452, EC 1.3.8.7, 1.3.8.8, 1.3.8.9, 1.3.99.-
   FAD + gamma-linolenoyl-CoA → (2E,6Z,9Z,12Z)-octadecatetraenoyl-CoA + FADH2  (mitochondria)
   Genes: ACADVL or ACADL or ACADM or ACAD9
   Evidence: PMID 10407780, 7775433

34. MAR03453, EC 4.2.1.17
   (2E,6Z,9Z,12Z)-octadecatetraenoyl-CoA + H2O → 3(S)-hydroxy-(6Z,9Z,12Z)-octadecatrienoyl-CoA  (mitochondria)
   Genes: HADHA and EHHADH and ECHS1
   Evidence: PMID 10407780, 7775433

35. MAR03454, EC 1.1.1.35, 1.1.1.211
   3(S)-hydroxy-(6Z,9Z,12Z)-octadecatrienoyl-CoA + NAD+ ⇌ 3-oxo-(6Z,9Z,12Z)-octadecatrienoyl-CoA + H+ + NADH  (mitochondria)
   Genes: HSD17B10 and HADHA and HADH
   Evidence: PMID 10407780, 7775433

36. MAR03455, EC 2.3.1.16, 1.1.1.211
   (4Z,7Z,10Z)-hexadecatrienoyl-CoA + acetyl-CoA ⇌ 3-oxo-(6Z,9Z,12Z)-octadecatrienoyl-CoA + CoA  (mitochondria)
   Genes: HADHA and HADHB and ACAA2
   Evidence: PMID 10407780, 7775433

37. MAR03456, EC 1.3.8.7, 1.3.8.8, 1.3.8.9, 1.3.99.-
   (4Z,7Z,10Z)-hexadecatrienoyl-CoA + O2 → (2E,4Z,7Z,10Z)-hexadecatetraenoyl-CoA + H2O2  (mitochondria)
   Genes: ACADVL or ACADL or ACADM or ACAD9
   Evidence: PMID 10407780, 7775433

38. MAR03457, EC 1.3.1.34
   (2E,4Z,7Z,10Z)-hexadecatetraenoyl-CoA + H+ + NADPH ⇌ (3Z,7Z,10Z)-hexadecatrienoyl-CoA + NADP+  (mitochondria)
   Genes: DECR1 or DECR2
   Evidence: PMID 10407780, 7775433

39. MAR03458, EC 5.3.3.8
   (3Z,7Z,10Z)-hexadecatrienoyl-CoA → trans,cis,cis-2,7,10-hexadecatrienoyl-CoA  (mitochondria)
   Genes: ECI1 or ECI2
   Evidence: PMID 10407780, 7775433

Genes: FADS2, FADS1, FADS3, ELOVL5, ELOVL1, ELOVL4, ELOVL3, ELOVL7, ELOVL6, ELOVL2, TECR, TECRL, HSD17B12, HACD3, HIGD2A, HACD1, HACD4, HACD2, ACOX3, ACOX1, HADHA, EHHADH, ECI1, ECI2, ACAA1, HSD17B4, MYO5B, ACADVL, ACADL, ACADM, ACAD9, ECHS1, HSD17B10, HADH, HADHB, ACAA2, DECR1, DECR2